bin24.mdl (vicru93/Community-scale-metabolic-modelling-in-AD): Phenylalanine, tyrosine and tryptophan biosynthesis
Organism: an organism or community that the file does not name
8 reactions and 12 genes.
The model file names no subsystems; reactions are grouped by the subsystem or pathway that their identifiers have in BiGG, VMH, KEGG or MetaCyc, so a group may be only a fragment of its pathway.

- ATP + Shikimate -> ADP + H+ + 3-phosphoshikimate in the cytosol. ATP:shikimate 3-phosphotransferase (EC 2.7.1.71), encoded by bin24_SPAdes_re-assembly_contigs.fa_assembly.RAST.CDS.618 and bin24_SPAdes_re-assembly_contigs.fa_assembly.RAST.CDS.618_mRNA.
- Phosphoenolpyruvate + 3-phosphoshikimate <-> Phosphate + 5-O--1-Carboxyvinyl-3-phosphoshikimate in the cytosol. Phosphoenolpyruvate:3-phosphoshikimate 5-O-(1-carboxyvinyl)-transferase (EC 2.5.1.19), encoded by (bin24_SPAdes_re-assembly_contigs.fa_assembly.RAST.CDS.270 and bin24_SPAdes_re-assembly_contigs.fa_assembly.RAST.CDS.270_mRNA) or (bin24_SPAdes_re-assembly_contigs.fa_assembly.RAST.CDS.748 and bin24_SPAdes_re-assembly_contigs.fa_assembly.RAST.CDS.748_mRNA).
- Chorismate -> Prephenate in the cytosol. Chorismate pyruvatemutase (EC 5.4.99.5), encoded by bin24_SPAdes_re-assembly_contigs.fa_assembly.RAST.CDS.746 and bin24_SPAdes_re-assembly_contigs.fa_assembly.RAST.CDS.746_mRNA.
- NAD + Prephenate -> NADH + CO2 + p-hydroxyphenylpyruvate in the cytosol. Prephenate:NAD+ oxidoreductase(decarboxylating) (EC 1.3.1.12), encoded by bin24_SPAdes_re-assembly_contigs.fa_assembly.RAST.CDS.747 or (bin24_SPAdes_re-assembly_contigs.fa_assembly.RAST.CDS.748 and bin24_SPAdes_re-assembly_contigs.fa_assembly.RAST.CDS.748_mRNA).
- NADP + Prephenate -> NADPH + CO2 + p-hydroxyphenylpyruvate in the cytosol. Prephenate:NADP+ oxidoreductase(decarboxylating) (EC 1.3.1.13), encoded by bin24_SPAdes_re-assembly_contigs.fa_assembly.RAST.CDS.747.
- H+ + Prephenate -> H2O + CO2 + Phenylpyruvate in the cytosol. prephenate hydro-lyase (decarboxylating; phenylpyruvate-forming) (EC 4.2.1.51, 4.2.1.91), encoded by bin24_SPAdes_re-assembly_contigs.fa_assembly.RAST.CDS.746 and bin24_SPAdes_re-assembly_contigs.fa_assembly.RAST.CDS.746_mRNA.
- Oxaloacetate + Pretyrosine <-> L-Aspartate + Prephenate in the cytosol. L-arogenate:2-oxoglutarate aminotransferase (EC 2.6.1.78, 2.6.1.57), encoded by bin24_SPAdes_re-assembly_contigs.fa_assembly.RAST.CDS.977.
- H2O + Phosphoenolpyruvate + D-Erythrose4-phosphate -> Phosphate + DAHP in the cytosol. Phosphoenolpyruvate:D-erythrose-4-phosphate C-(1-carboxyvinyl)transferase (phosphate hydrolysing, 2-carboxy-2-oxoethyl-forming) (EC 2.5.1.54, 4.1.2.15), encoded by bin24_SPAdes_re-assembly_contigs.fa_assembly.RAST.CDS.219_mRNA and bin24_SPAdes_re-assembly_contigs.fa_assembly.RAST.CDS.219.

Genes: bin24_SPAdes_re-assembly_contigs.fa_assembly.RAST.CDS.618, bin24_SPAdes_re-assembly_contigs.fa_assembly.RAST.CDS.618_mRNA, bin24_SPAdes_re-assembly_contigs.fa_assembly.RAST.CDS.747, bin24_SPAdes_re-assembly_contigs.fa_assembly.RAST.CDS.748, bin24_SPAdes_re-assembly_contigs.fa_assembly.RAST.CDS.748_mRNA, bin24_SPAdes_re-assembly_contigs.fa_assembly.RAST.CDS.746, bin24_SPAdes_re-assembly_contigs.fa_assembly.RAST.CDS.746_mRNA, bin24_SPAdes_re-assembly_contigs.fa_assembly.RAST.CDS.977, bin24_SPAdes_re-assembly_contigs.fa_assembly.RAST.CDS.270, bin24_SPAdes_re-assembly_contigs.fa_assembly.RAST.CDS.270_mRNA, bin24_SPAdes_re-assembly_contigs.fa_assembly.RAST.CDS.219_mRNA, bin24_SPAdes_re-assembly_contigs.fa_assembly.RAST.CDS.219